Nitrogen metabolism in Desulfosporosinus orientis (strain ATCC 19365 / DSM 765 / NCIMB 8382 / VKM B-1628)
Subsystem of Path2Models BMID000000142046, a genome-scale metabolic model of Desulfosporosinus orientis (strain ATCC 19365 / DSM 765 / NCIMB 8382 / VKM B-1628). It holds 18 reactions and 42 genes.
The model assigns no subsystems; reactions are grouped by the KEGG pathway of their KEGG reaction, so a group may be only a fragment of its pathway. Arrows are two-way because the pipeline did not curate directions.

1. L-Glutamate:ammonia ligase (ADP-forming) (MNXR32767_i), EC 6.3.1.2
   H(+) + L-glutamine zwitterion + ADP + phosphate <-> NH4(+) + ATP + L-glutamate  (intracellular)
   Genes: Desor_0883 or Desor_1681 or MetaCyc_GHQZ_880_MONOMER or MetaCyc_GHQZ_1677_MONOMER
   KEGG R00253

2. L-Glutamate:NADP+ oxidoreductase (transaminating) (MNXR31609_i), EC 1.4.1.13
   H(+) + 2-oxoglutarate + L-glutamine zwitterion + NADPH <-> NADP(+) + 2 L-glutamate  (intracellular)
   Genes: Desor_1039 or Desor_1656 or Desor_2680 or Desor_3007 or Desor_3530 or Desor_1449 or Desor_5103 or MetaCyc_GHQZ_1651_MONOMER or MetaCyc_GHQZ_1652_MONOMER or MetaCyc_GHQZ_2452_MONOMER or MetaCyc_GHQZ_5220_MONOMER
   KEGG R00114

3. L-glutamate:NAD+ oxidoreductase (transaminating) (MNXR31608_i), EC 1.4.1.14
   H(+) + NADH(2-) + 2-oxoglutarate + L-glutamine zwitterion <-> NAD(+) + 2 L-glutamate  (intracellular)
   Genes: Desor_1039 or Desor_1656 or Desor_2680 or Desor_3007 or Desor_3530 or Desor_1449 or Desor_5103 or MetaCyc_GHQZ_1651_MONOMER or MetaCyc_GHQZ_2452_MONOMER or MetaCyc_GHQZ_5220_MONOMER
   KEGG R00093

4. L-glutamate:NAD+ oxidoreductase (deaminating) (MNXR32818_i), EC 1.4.1.2, 1.4.1.3, 1.4.1.4
   H2O + NAD(+) + L-glutamate <-> H(+) + NADH(2-) + NH4(+) + 2-oxoglutarate  (intracellular)
   Genes: Desor_2680 or Desor_3007 or Desor_1039 or Desor_1656 or Desor_3530
   KEGG R00243

5. L-Glutamate:NADP+ oxidoreductase (deaminating) (MNXR33333_i), EC 1.4.1.13, 1.4.1.2, 1.4.1.3, 1.4.1.4
   H2O + NADP(+) + L-glutamate <-> H(+) + NH4(+) + 2-oxoglutarate + NADPH  (intracellular)
   Genes: Desor_2680 or Desor_3007 or Desor_1039 or Desor_1656 or Desor_3530 or MetaCyc_GHQZ_1051_MONOMER or MetaCyc_GHQZ_2675_MONOMER or MetaCyc_GHQZ_3002_MONOMER or MetaCyc_GHQZ_1651_MONOMER or MetaCyc_GHQZ_1652_MONOMER or MetaCyc_GHQZ_2452_MONOMER or MetaCyc_GHQZ_5220_MONOMER
   KEGG R00248

6. L-glutamate:ferredoxin oxidoreductase (transaminating) (MNXR35431_i), EC 1.4.7.1
   2 H(+) + 2 reduced ferredoxin + 2-oxoglutarate + L-glutamine zwitterion <-> 2 oxidized ferredoxin + 2 L-glutamate  (intracellular)
   Genes: Desor_1655 or MetaCyc_GHQZ_1651_MONOMER or MetaCyc_GHQZ_2452_MONOMER or MetaCyc_GHQZ_5220_MONOMER
   KEGG R00021

7. reduced ferredoxin:dinitrogen oxidoreductase (ATP-hydrolysing) (MNXR56267_i), EC 1.18.6.1
   8 H(+) + 8 reduced ferredoxin + 16 H2O + 16 ATP + dinitrogen <-> 2 NH4(+) + 8 oxidized ferredoxin + 16 ADP + 16 phosphate + H2  (intracellular)
   Genes: Desor_5023 or Desor_5024 or Desor_5025 or MetaCyc_GHQZ_5016_MONOMER
   KEGG R05185

8. nitrite:ferredoxin oxidoreductase (MNXR7602_i), EC 1.7.7.2
   nitrite + 2 oxidized ferredoxin + H2O <-> 2 reduced ferredoxin + nitrate  (intracellular)
   Genes: MetaCyc_GHQZ_1694_MONOMER or MetaCyc_GHQZ_3302_MONOMER
   KEGG R00791

9. nitrite:NADP+ oxidoreductase (MNXR6576_i), EC 1.7.1.1, 1.7.1.2, 1.7.1.3
   H(+) + nitrate + NADPH <-> nitrite + H2O + NADP(+)  (intracellular)
   Genes: MetaCyc_GHQZ_1694_MONOMER or MetaCyc_GHQZ_3302_MONOMER
   KEGG R00796

10. Nitrite reductase (NAD(P)H) (MNXR55794_i), EC 1.7.1.4
   5 H(+) + nitrite + 3 NADPH <-> NH4(+) + 2 H2O + 3 NADP(+)  (intracellular)
   Genes: MetaCyc_GHQZ_107_MONOMER or MetaCyc_GHQZ_2680_MONOMER or MetaCyc_GHQZ_3504_MONOMER or MetaCyc_GHQZ_3975_MONOMER or MetaCyc_GHQZ_5074_MONOMER
   KEGG R00789

11. Reduced flavodoxin:dinitrogen oxidoreductase (ATP-hydrolysing) (MNXR59798_i), EC 1.19.6.1
   H2O + ATP + 6 a reduced flavodoxin + dinitrogen <-> 2 NH4(+) + 6 an oxidized flavodoxin + ADP + phosphate  (intracellular)
   Genes: Desor_5023 or Desor_5024 or Desor_5025
   KEGG R05186

12. Carbon-dioxide:ammonia ligase (ADP-forming,carbamate-phosphorylating) (MNXR6370_i), EC 6.3.4.16
   3 H(+) + carbamoyl phosphate(2-) + 2 ADP + phosphate <-> CO(2) + NH4(+) + H2O + 2 ATP  (intracellular)
   Genes: Desor_1374 or MetaCyc_GHQZ_290_MONOMER or MetaCyc_GHQZ_291_MONOMER or MetaCyc_GHQZ_4772_MONOMER or MetaCyc_GHQZ_4773_MONOMER
   KEGG R00149

13. carbonate hydro-lyase (carbon-dioxide-forming) (MNXR2856_i), EC 1.6.5.4, 4.2.1.1
   H(+) + bicarbonate <-> CO(2) + H2O  (intracellular)
   Genes: Desor_2058 or Desor_5272 or MetaCyc_GHQZ_2054_MONOMER or MetaCyc_GHQZ_5262_MONOMER
   KEGG R00132, R10092

14. ammonia:NAD+ oxidoreductase (MNXR7368_i), EC 1.7.1.10, 1.7.99.1
   2 H(+) + NADH(2-) + hydroxylamine <-> NH4(+) + H2O + NAD(+)  (intracellular)
   Genes: MetaCyc_GHQZ_2033_MONOMER or MetaCyc_GHQZ_2921_MONOMER
   KEGG R00143

15. nitrite:NAD+ oxidoreductase (MNXR10236_i), EC 1.17.3.2, 1.7.1.1, 1.7.1.2
   H(+) + NADH(2-) + nitrate <-> nitrite + H2O + NAD(+)  (intracellular)
   KEGG R00794

16. ethylnitronate:oxygen 2-oxidoreductase (nitrite-forming) (MNXR59104_i), EC 1.13.12.16
   H(+) + nitrite + H2O + flavin mononucleotide + acetaldehyde <-> FMNH2 + nitroethane + dioxygen  (intracellular)
   Genes: Desor_3003
   KEGG R00025

17. nitrite:acceptor oxidoreductase (MNXR56726_i), EC 1.7.99.4
   nitrite + H2O + an oxidized electron acceptor <-> nitrate + AH2  (intracellular)
   Genes: MetaCyc_GHQZ_1694_MONOMER or MetaCyc_GHQZ_3302_MONOMER
   KEGG R00798

18. ATP:carbamate phosphotransferase (MNXR5992_i), EC 2.7.2.2, 6.3.4.16
   ATP + carbamate <-> carbamoyl phosphate(2-) + ADP  (intracellular)
   Genes: Desor_1374
   KEGG R01395